A KEGG organism pathway
Organism: Phocaeicola salanitronis (Prokaryotes > Bacteria > Bacteroidota > Phocaeicola) (part 2 of 6)
Projected from a reference pathway through KEGG orthologs, so not all of it need apply to this organism.

Reaction sequence 8:
3. L-Aspartate 4-semialdehyde <=> (2S,4S)-4-Hydroxy-2,3,4,5-tetrahydrodipicolinate. L-Aspartate 4-semialdehyde + Pyruvate <=> (2S,4S)-4-Hydroxy-2,3,4,5-tetrahydrodipicolinate + H2O (R10147, EC 4.3.3.7). Catalysed by 4-hydroxy-tetrahydrodipicolinate synthase: Bacsa_0634.
4. (2S,4S)-4-Hydroxy-2,3,4,5-tetrahydrodipicolinate <=> 2,3,4,5-Tetrahydrodipicolinate. 2,3,4,5-Tetrahydrodipicolinate + NAD+ + H2O <=> (2S,4S)-4-Hydroxy-2,3,4,5-tetrahydrodipicolinate + NADH + H+ (R04198, EC 1.17.1.8). Catalysed by 4-hydroxy-tetrahydrodipicolinate reductase: Bacsa_2337. Alternatively: 2,3,4,5-Tetrahydrodipicolinate + NADP+ + H2O <=> (2S,4S)-4-Hydroxy-2,3,4,5-tetrahydrodipicolinate + NADPH + H+ (R04199, EC 1.17.1.8). Catalysed by 4-hydroxy-tetrahydrodipicolinate reductase: Bacsa_2337.
5. 2,3,4,5-Tetrahydrodipicolinate <=> LL-2,6-Diaminoheptanedioate. LL-2,6-Diaminoheptanedioate + 2-Oxoglutarate <=> 2,3,4,5-Tetrahydrodipicolinate + L-Glutamate + H2O (R07613, EC 2.6.1.83). Catalysed by LL-diaminopimelate aminotransferase: Bacsa_0685, Bacsa_2702, Bacsa_2907.
6. LL-2,6-Diaminoheptanedioate <=> meso-2,6-Diaminoheptanedioate (R02735, EC 5.1.1.7). Catalysed by diaminopimelate epimerase: Bacsa_2703.
7. meso-2,6-Diaminoheptanedioate <=> L-Lysine. meso-2,6-Diaminoheptanedioate <=> L-Lysine + CO2 (R00451, EC 4.1.1.20). Catalysed by diaminopimelate decarboxylase: Bacsa_0946.

Reaction sequence 9:
1. Oxaloacetate <=> Phosphoenolpyruvate. ATP + Oxaloacetate <=> ADP + Phosphoenolpyruvate + CO2 (R00341, EC 4.1.1.49). Catalysed by phosphoenolpyruvate carboxykinase (ATP): Bacsa_2498.
2. Phosphoenolpyruvate <=> 2-Phospho-D-glycerate. Reaction R00658 (Bacsa_2268), as in step 9 of reaction sequence 5.
3. 2-Phospho-D-glycerate <=> 3-Phospho-D-glycerate. Reaction R01518 (Bacsa_1606, Bacsa_1379), as in step 8 of reaction sequence 5.
4. 3-Phospho-D-glycerate <=> 3-Phospho-D-glyceroyl phosphate. Reaction R01512 (Bacsa_0031), as in step 7 of reaction sequence 5.
5. 3-Phospho-D-glyceroyl phosphate <=> D-Glyceraldehyde 3-phosphate. Reaction R01061 (Bacsa_1440), as in step 6 of reaction sequence 5.
6. D-Glyceraldehyde 3-phosphate <=> Glycerone phosphate. Reaction R01015 (Bacsa_2490), as in step 5 of reaction sequence 5.
7. Glycerone phosphate + D-Glyceraldehyde 3-phosphate <=> D-Fructose 1,6-bisphosphate. Reaction R01068 (Bacsa_1888), as in step 4 of reaction sequence 5.
8. D-Fructose 1,6-bisphosphate <=> D-Fructose 6-phosphate. D-Fructose 1,6-bisphosphate + H2O <=> D-Fructose 6-phosphate + Orthophosphate (R00762, EC 3.1.3.11). Catalysed by fructose-1,6-bisphosphatase III: Bacsa_0688.

Reaction sequence 10:
1. GTP <=> Formamidopyrimidine nucleoside triphosphate. Reaction R00428 (Bacsa_2492), as in step 1 of reaction sequence 2.
2. Formamidopyrimidine nucleoside triphosphate <=> 2,5-Diaminopyrimidine nucleoside triphosphate. Reaction R05046 (Bacsa_2492), as in step 2 of reaction sequence 2.
3. 2,5-Diaminopyrimidine nucleoside triphosphate <=> 2,5-Diamino-6-(5'-triphosphoryl-3',4'-trihydroxy-2'-oxopentyl)-amino-4-oxopyrimidine. Reaction R05048 (Bacsa_2492), as in step 3 of reaction sequence 2.
4. 2,5-Diamino-6-(5'-triphosphoryl-3',4'-trihydroxy-2'-oxopentyl)-amino-4-oxopyrimidine <=> 7,8-Dihydroneopterin 3'-triphosphate. Reaction R04639 (Bacsa_2492), as in step 4 of reaction sequence 2.
5. 7,8-Dihydroneopterin 3'-triphosphate <=> 6-Carboxy-5,6,7,8-tetrahydropterin. 7,8-Dihydroneopterin 3'-triphosphate + H2O <=> 6-Carboxy-5,6,7,8-tetrahydropterin + Acetaldehyde + Triphosphate (R09959, EC 4.1.2.50). Catalysed by 6-pyruvoyltetrahydropterin/6-carboxytetrahydropterin synthase: Bacsa_2503.
6. 6-Carboxy-5,6,7,8-tetrahydropterin <=> 7-Carboxy-7-carbaguanine. 6-Carboxy-5,6,7,8-tetrahydropterin <=> 7-Carboxy-7-carbaguanine + Ammonia (R10002, EC 4.3.99.3). Catalysed by 7-carboxy-7-deazaguanine synthase: Bacsa_2502.
7. 7-Carboxy-7-carbaguanine <=> 7-Cyano-7-carbaguanine. 2 ATP + Ammonia + 7-Carboxy-7-carbaguanine <=> 2 AMP + 2 Diphosphate + 7-Cyano-7-carbaguanine (R09978, EC 6.3.4.20). Catalysed by 7-cyano-7-deazaguanine synthase: Bacsa_1422.
8. 7-Cyano-7-carbaguanine <=> 7-Aminomethyl-7-carbaguanine. 7-Aminomethyl-7-carbaguanine + 2 NADP+ <=> 7-Cyano-7-carbaguanine + 2 NADPH + 2 H+ (R07605, EC 1.7.1.13). Catalysed by 7-cyano-7-deazaguanine reductase: Bacsa_1421.

Reaction sequence 11:
1. L-Glutamine <=> Carbamoyl phosphate. 2 ATP + L-Glutamine + HCO3- + H2O <=> 2 ADP + Orthophosphate + L-Glutamate + Carbamoyl phosphate (R00575, EC 6.3.5.5). Catalysed by carbamoyl-phosphate synthase large subunit: Bacsa_2876, Bacsa_3559; carbamoyl-phosphate synthase small subunit: Bacsa_3558.
2. Carbamoyl phosphate <=> N-Carbamoyl-L-aspartate. Carbamoyl phosphate + L-Aspartate <=> Orthophosphate + N-Carbamoyl-L-aspartate (R01397, EC 2.1.3.2). Catalysed by aspartate carbamoyltransferase catalytic subunit: Bacsa_0666; aspartate carbamoyltransferase regulatory subunit: Bacsa_0667.
3. N-Carbamoyl-L-aspartate <=> (S)-Dihydroorotate. (S)-Dihydroorotate + H2O <=> N-Carbamoyl-L-aspartate (R01993, EC 3.5.2.3). Catalysed by dihydroorotase: Bacsa_0198.
4. (S)-Dihydroorotate <=> Orotate. (S)-Dihydroorotate + Fumarate <=> Orotate + Succinate (R01867, EC 1.3.98.1). Catalysed by dihydroorotate dehydrogenase (fumarate): Bacsa_0937. Alternatively: (S)-Dihydroorotate + NAD+ <=> Orotate + H+ + NADH (R01869, EC 1.3.1.14). Catalysed by dihydroorotate dehydrogenase electron transfer subunit: Bacsa_0642; dihydroorotate dehydrogenase (NAD+) catalytic subunit: Bacsa_0641.
5. Orotate + 5-Phospho-alpha-D-ribose 1-diphosphate <=> Orotidine 5'-phosphate. Orotidine 5'-phosphate + Diphosphate <=> Orotate + 5-Phospho-alpha-D-ribose 1-diphosphate (R01870, EC 2.4.2.10). Catalysed by orotate phosphoribosyltransferase: Bacsa_2080.
6. Orotidine 5'-phosphate <=> UMP. Orotidine 5'-phosphate <=> UMP + CO2 (R00965, EC 4.1.1.23). Catalysed by orotidine-5'-phosphate decarboxylase: Bacsa_3388.

Reaction sequence 12:
1. Oxaloacetate + Acetyl-CoA <=> Citrate. Citrate + CoA <=> Acetyl-CoA + H2O + Oxaloacetate (R00351, EC 2.3.3.5). Catalysed by 2-methylcitrate synthase: Bacsa_0107.
2. Citrate <=> Isocitrate. Citrate <=> cis-Aconitate + H2O (R01325, EC 4.2.1.3). Catalysed by aconitate hydratase A / 2-methylisocitrate dehydratase: Bacsa_0109. Then: Isocitrate <=> cis-Aconitate + H2O (R01900, EC 4.2.1.3). Catalysed by aconitate hydratase A / 2-methylisocitrate dehydratase: Bacsa_0109. Alternatively: Citrate <=> Isocitrate (R01324, EC 4.2.1.3). Catalysed by aconitate hydratase A / 2-methylisocitrate dehydratase: Bacsa_0109.
3. Isocitrate <=> 2-Oxoglutarate. Isocitrate + NADP+ <=> Oxalosuccinate + NADPH + H+ (R01899, EC 1.1.1.42). Catalysed by isocitrate dehydrogenase: Bacsa_0108. Then: Oxalosuccinate <=> 2-Oxoglutarate + CO2 (R00268, EC 1.1.1.42). Catalysed by isocitrate dehydrogenase: Bacsa_0108. Alternatively: Isocitrate + NADP+ <=> 2-Oxoglutarate + CO2 + NADPH + H+ (R00267, EC 1.1.1.42). Catalysed by isocitrate dehydrogenase: Bacsa_0108.

Reaction sequence 13:
1. Chorismate <=> Anthranilate. Chorismate + Ammonia <=> Anthranilate + Pyruvate + H2O (R00985, EC 4.1.3.27). Catalysed by anthranilate synthase component I: Bacsa_2955; anthranilate synthase component II: Bacsa_2954. Alternatively: Chorismate + L-Glutamine <=> Anthranilate + Pyruvate + L-Glutamate (R00986, EC 4.1.3.27). Catalysed by anthranilate synthase component I: Bacsa_2955; anthranilate synthase component II: Bacsa_2954.
2. Anthranilate <=> N-(5-Phospho-D-ribosyl)anthranilate. N-(5-Phospho-D-ribosyl)anthranilate + Diphosphate <=> Anthranilate + 5-Phospho-alpha-D-ribose 1-diphosphate (R01073, EC 2.4.2.18). Catalysed by anthranilate phosphoribosyltransferase: Bacsa_2953.
3. N-(5-Phospho-D-ribosyl)anthranilate <=> 1-(2-Carboxyphenylamino)-1-deoxy-D-ribulose 5-phosphate (R03509, EC 5.3.1.24). Catalysed by phosphoribosylanthranilate isomerase: Bacsa_2951.
4. 1-(2-Carboxyphenylamino)-1-deoxy-D-ribulose 5-phosphate <=> Indoleglycerol phosphate. 1-(2-Carboxyphenylamino)-1-deoxy-D-ribulose 5-phosphate <=> Indoleglycerol phosphate + CO2 + H2O (R03508, EC 4.1.1.48). Catalysed by indole-3-glycerol phosphate synthase: Bacsa_2952.
5. Indoleglycerol phosphate <=> L-Tryptophan. L-Serine + Indoleglycerol phosphate <=> L-Tryptophan + D-Glyceraldehyde 3-phosphate + H2O (R02722, EC 4.2.1.20). Catalysed by tryptophan synthase alpha chain: Bacsa_2950; tryptophan synthase beta chain: Bacsa_2956; tryptophan synthase beta chain: Bacsa_0026.

Reaction sequence 14:
1. IMP <=> Xanthosine 5'-phosphate. IMP + NAD+ + H2O <=> Xanthosine 5'-phosphate + NADH + H+ (R01130, EC 1.1.1.205). Catalysed by IMP dehydrogenase: Bacsa_2961.
2. Xanthosine 5'-phosphate <=> GMP. ATP + Xanthosine 5'-phosphate + Ammonia <=> AMP + Diphosphate + GMP (R01230, EC 6.3.5.2). Catalysed by GMP synthase (glutamine-hydrolysing): Bacsa_1442. Alternatively: ATP + Xanthosine 5'-phosphate + L-Glutamine + H2O <=> AMP + Diphosphate + GMP + L-Glutamate (R01231, EC 6.3.5.2). Catalysed by GMP synthase (glutamine-hydrolysing): Bacsa_1442.
3. GMP <=> GDP. ATP + GMP <=> ADP + GDP (R00332, EC 2.7.4.8). Catalysed by guanylate kinase: Bacsa_1863.
4. GDP <=> GTP. ATP + GDP <=> ADP + GTP (R00330, EC 2.7.4.6). Catalysed by nucleoside-diphosphate kinase: Bacsa_0793.

Reaction sequence 15:
1. UMP <=> UDP. ATP + UMP <=> ADP + UDP (R00158, EC 2.7.4.22). Catalysed by uridylate kinase: Bacsa_1401.
2. UDP <=> UTP. ATP + UDP <=> ADP + UTP (R00156, EC 2.7.4.6). Catalysed by nucleoside-diphosphate kinase: Bacsa_0793.
3. UTP <=> CTP. ATP + UTP + Ammonia <=> ADP + Orthophosphate + CTP (R00571, EC 6.3.4.2). Catalysed by CTP synthase: Bacsa_0766. Alternatively: ATP + UTP + L-Glutamine + H2O <=> ADP + Orthophosphate + CTP + L-Glutamate (R00573, EC 6.3.4.2). Catalysed by CTP synthase: Bacsa_0766.
4. CTP <=> CDP. ATP + CDP <=> ADP + CTP (R00570, EC 2.7.4.6). Catalysed by nucleoside-diphosphate kinase: Bacsa_0793.

Reaction sequence 16:
1. L-Aspartate <=> Iminoaspartate. L-Aspartate + Oxygen <=> Iminoaspartate + Hydrogen peroxide (R00481, EC 1.4.3.16). Catalysed by L-aspartate oxidase: Bacsa_2424.
2. Iminoaspartate <=> Quinolinate. Quinolinate + 2 H2O + Orthophosphate <=> Iminoaspartate + Glycerone phosphate (R04292, EC 2.5.1.72). Catalysed by quinolinate synthase: Bacsa_2295.
3. Quinolinate <=> Nicotinate D-ribonucleotide. Nicotinate D-ribonucleotide + Diphosphate + CO2 <=> Quinolinate + 5-Phospho-alpha-D-ribose 1-diphosphate (R03348, EC 2.4.2.19). Catalysed by nicotinate-nucleotide pyrophosphorylase (carboxylating): Bacsa_3371.
4. Nicotinate D-ribonucleotide <=> Deamino-NAD+. ATP + Nicotinate D-ribonucleotide <=> Diphosphate + Deamino-NAD+ (R03005, EC 2.7.7.18). Catalysed by nicotinate-nucleotide adenylyltransferase: Bacsa_1865.
5. Deamino-NAD+ <=> NAD+. ATP + Deamino-NAD+ + L-Glutamine + H2O <=> AMP + Diphosphate + NAD+ + L-Glutamate (R00257, EC 6.3.5.1). Catalysed by NAD+ synthase (glutamine-hydrolysing): Bacsa_0961.

Reaction sequence 17:
1. L-Valine <=> 3-Methyl-2-oxobutanoic acid. Reaction R01214 (Bacsa_3322), as in step 5 of reaction sequence 3.
2. 3-Methyl-2-oxobutanoic acid <=> 2-Dehydropantoate. 5,10-Methylenetetrahydrofolate + 3-Methyl-2-oxobutanoic acid + H2O <=> Tetrahydrofolate + 2-Dehydropantoate (R01226, EC 2.1.2.11). Catalysed by 3-methyl-2-oxobutanoate hydroxymethyltransferase: Bacsa_1405.
3. 2-Dehydropantoate <=> (R)-Pantoate. (R)-Pantoate + NADP+ <=> 2-Dehydropantoate + NADPH + H+ (R02472, EC 1.1.1.169). Catalysed by 2-dehydropantoate 2-reductase: Bacsa_2380.
4. New starting compound: L-Aspartate <=> beta-Alanine. L-Aspartate <=> beta-Alanine + CO2 (R00489, EC 4.1.1.11). Catalysed by aspartate 1-decarboxylase: Bacsa_0260.
5. (R)-Pantoate + beta-Alanine <=> Pantothenate. ATP + (R)-Pantoate + beta-Alanine <=> AMP + Diphosphate + Pantothenate (R02473, EC 6.3.2.1). Catalysed by pantoate--beta-alanine ligase: Bacsa_0259.

Reaction sequence 18:
1. Pantothenate <=> D-4'-Phosphopantothenate. ATP + Pantothenate <=> ADP + D-4'-Phosphopantothenate (R03018, EC 2.7.1.33). Catalysed by type III pantothenate kinase: Bacsa_0185.
2. D-4'-Phosphopantothenate <=> (R)-4'-Phosphopantothenoyl-L-cysteine. CTP + D-4'-Phosphopantothenate + L-Cysteine <=> CMP + Diphosphate + (R)-4'-Phosphopantothenoyl-L-cysteine (R04231, EC 6.3.2.5). Catalysed by phosphopantothenoylcysteine decarboxylase / phosphopantothenate---cysteine ligase: Bacsa_1294.
3. (R)-4'-Phosphopantothenoyl-L-cysteine <=> Pantetheine 4'-phosphate. (R)-4'-Phosphopantothenoyl-L-cysteine <=> Pantetheine 4'-phosphate + CO2 (R03269, EC 4.1.1.36). Catalysed by phosphopantothenoylcysteine decarboxylase / phosphopantothenate---cysteine ligase: Bacsa_1294.
4. Pantetheine 4'-phosphate <=> Dephospho-CoA. ATP + Pantetheine 4'-phosphate <=> Diphosphate + Dephospho-CoA (R03035, EC 2.7.7.3). Catalysed by pantetheine-phosphate adenylyltransferase: Bacsa_2331.
5. Dephospho-CoA <=> CoA. ATP + Dephospho-CoA <=> ADP + CoA (R00130, EC 2.7.1.24). Catalysed by dephospho-CoA kinase: Bacsa_1244.

Reaction sequence 19:
1. Pimeloyl-[acyl-carrier protein] <=> 8-Amino-7-oxononanoate. Pimeloyl-[acyl-carrier protein] + L-Alanine <=> 8-Amino-7-oxononanoate + Acyl-carrier protein + CO2 (R10124, EC 2.3.1.47). Catalysed by 8-amino-7-oxononanoate synthase: Bacsa_2828.
2. New starting compound: Pimeloyl-CoA <=> 8-Amino-7-oxononanoate. Pimeloyl-CoA + L-Alanine <=> 8-Amino-7-oxononanoate + CoA + CO2 (R03210, EC 2.3.1.47). Catalysed by 8-amino-7-oxononanoate synthase: Bacsa_2828.
3. 8-Amino-7-oxononanoate <=> 7,8-Diaminononanoate. S-Adenosyl-L-methionine + 8-Amino-7-oxononanoate <=> S-Adenosyl-4-methylthio-2-oxobutanoate + 7,8-Diaminononanoate (R03231, EC 2.6.1.62). Catalysed by adenosylmethionine---8-amino-7-oxononanoate aminotransferase: Bacsa_2827.
4. 7,8-Diaminononanoate <=> Dethiobiotin. ATP + 7,8-Diaminononanoate + CO2 <=> ADP + Orthophosphate + Dethiobiotin (R03182, EC 6.3.3.3). Catalysed by dethiobiotin synthetase: Bacsa_2831.
5. Dethiobiotin <=> Biotin. Dethiobiotin + Sulfur donor + 2 S-Adenosyl-L-methionine + 2 e- + 2 H+ <=> Biotin + 2 L-Methionine + 2 5'-Deoxyadenosine (R01078, EC 2.8.1.6). Catalysed by biotin synthase: Bacsa_2826.

Reaction sequence 20:
1. D-Galacturonate <=> D-Tagaturonate (R01983, EC 5.3.1.12). Catalysed by glucuronate isomerase: Bacsa_0709.
2. D-Tagaturonate <=> D-Altronate. D-Altronate + NAD+ <=> D-Tagaturonate + NADH + H+ (R02555, EC 1.1.1.58). Catalysed by tagaturonate reductase: Bacsa_0708.
3. D-Altronate <=> 2-Dehydro-3-deoxy-D-gluconate. D-Altronate <=> 2-Dehydro-3-deoxy-D-gluconate + H2O (R01540, EC 4.2.1.7). Catalysed by altronate hydrolase: Bacsa_3560.
4. 2-Dehydro-3-deoxy-D-gluconate <=> 2-Dehydro-3-deoxy-6-phospho-D-gluconate. ATP + 2-Dehydro-3-deoxy-D-gluconate <=> ADP + 2-Dehydro-3-deoxy-6-phospho-D-gluconate (R01541, EC 2.7.1.45). Catalysed by 2-dehydro-3-deoxygluconokinase: Bacsa_1730, Bacsa_3562.
5. 2-Dehydro-3-deoxy-6-phospho-D-gluconate <=> Pyruvate + D-Glyceraldehyde 3-phosphate. 2-Dehydro-3-deoxy-6-phospho-D-gluconate <=> D-Glyceraldehyde 3-phosphate + Pyruvate (R05605, EC 4.1.2.14). Catalysed by 2-dehydro-3-deoxyphosphogluconate aldolase / (4S)-4-hydroxy-2-oxoglutarate aldolase: Bacsa_3563.

Reaction sequence 21:
1. IMP <=> N6-(1,2-Dicarboxyethyl)-AMP. GTP + IMP + L-Aspartate <=> GDP + Orthophosphate + N6-(1,2-Dicarboxyethyl)-AMP (R01135, EC 6.3.4.4). Catalysed by adenylosuccinate synthase: Bacsa_1789.
2. N6-(1,2-Dicarboxyethyl)-AMP <=> AMP. N6-(1,2-Dicarboxyethyl)-AMP <=> Fumarate + AMP (R01083, EC 4.3.2.2). Catalysed by adenylosuccinate lyase: Bacsa_1904.
3. AMP <=> ADP. ATP + AMP <=> 2 ADP (R00127, EC 2.7.4.3). Catalysed by adenylate kinase: Bacsa_1855.
4. ADP <=> ATP. ATP + NDP <=> ADP + Nucleoside triphosphate (R00331, EC 2.7.4.6). Catalysed by nucleoside-diphosphate kinase: Bacsa_0793.

Reaction sequence 22:
1. Tetrahydrofolate <=> 5,10-Methylenetetrahydrofolate. 5,10-Methylenetetrahydrofolate + Glycine + H2O <=> Tetrahydrofolate + L-Serine (R00945, EC 2.1.2.1). Catalysed by glycine hydroxymethyltransferase: Bacsa_0670.
2. 5,10-Methylenetetrahydrofolate <=> 5,10-Methenyltetrahydrofolate. 5,10-Methylenetetrahydrofolate + NADP+ <=> 5,10-Methenyltetrahydrofolate + NADPH (R01220, EC 1.5.1.5). Catalysed by methylenetetrahydrofolate dehydrogenase (NADP+) / methenyltetrahydrofolate cyclohydrolase: Bacsa_0995.
3. 5,10-Methenyltetrahydrofolate <=> 10-Formyltetrahydrofolate. 5,10-Methenyltetrahydrofolate + H2O <=> 10-Formyltetrahydrofolate + H+ (R01655, EC 3.5.4.9). Catalysed by methylenetetrahydrofolate dehydrogenase (NADP+) / methenyltetrahydrofolate cyclohydrolase: Bacsa_0995.
4. 10-Formyltetrahydrofolate <=> Tetrahydrofolate. Tetrahydrofolate + Formate + ATP <=> ADP + Orthophosphate + 10-Formyltetrahydrofolate (R00943, EC 6.3.4.3). Catalysed by formate--tetrahydrofolate ligase: Bacsa_0678.

Reaction sequence 23:
1. Pyruvate <=> (R)-2-Methylmalate. Acetyl-CoA + Pyruvate + H2O <=> (R)-2-Methylmalate + CoA (R07399, EC 2.3.3.21). Catalysed by (R)-citramalate synthase: Bacsa_2896.
2. (R)-2-Methylmalate <=> 2-Methylmaleate. (R)-2-Methylmalate <=> 2-Methylmaleate + H2O (R03896, EC 4.2.1.35). Catalysed by 3-isopropylmalate/(R)-2-methylmalate dehydratase large subunit: Bacsa_2894; 3-isopropylmalate/(R)-2-methylmalate dehydratase small subunit: Bacsa_2895.
3. 2-Methylmaleate <=> D-erythro-3-Methylmalate. 2-Methylmaleate + H2O <=> D-erythro-3-Methylmalate (R03898, EC 4.2.1.35). Catalysed by 3-isopropylmalate/(R)-2-methylmalate dehydratase large subunit: Bacsa_2894; 3-isopropylmalate/(R)-2-methylmalate dehydratase small subunit: Bacsa_2895.
4. D-erythro-3-Methylmalate <=> 2-Oxobutanoate. 2-Oxobutanoate + CO2 + NADH + H+ <=> D-erythro-3-Methylmalate + NAD+ (R00994, EC 1.1.1.85). Catalysed by 3-isopropylmalate dehydrogenase: Bacsa_2897.

Reaction sequence 24:
1. Glycine + Lipoylprotein <=> [Protein]-S8-aminomethyldihydrolipoyllysine + CO2 (R03425, EC 1.4.4.2). Catalysed by glycine cleavage system P protein (glycine dehydrogenase): Bacsa_0657.
2. [Protein]-S8-aminomethyldihydrolipoyllysine + Tetrahydrofolate <=> Dihydrolipoylprotein + 5,10-Methylenetetrahydrofolate + Ammonia (R04125, EC 2.1.2.10). Catalysed by glycine cleavage system T protein (aminomethyltransferase): Bacsa_3405.
3. Dihydrolipoylprotein <=> Lipoylprotein. Dihydrolipoylprotein + NAD+ <=> Lipoylprotein + NADH + H+ (R03815, EC 1.8.1.4). Catalysed by dihydrolipoyl dehydrogenase: Bacsa_2427.
4. From the substrate of step 2: Glycine + Tetrahydrofolate <=> Ammonia + 5,10-Methylenetetrahydrofolate. Glycine + Tetrahydrofolate + NAD+ <=> 5,10-Methylenetetrahydrofolate + Ammonia + CO2 + NADH + H+ (R01221, EC 1.4.1.27). Catalysed by glycine cleavage system P protein (glycine dehydrogenase): Bacsa_0657; dihydrolipoyl dehydrogenase: Bacsa_2427; glycine cleavage system T protein (aminomethyltransferase): Bacsa_3405; glycine cleavage system H protein: Bacsa_1983.

Reaction sequence 25:
1. 3-Methyl-2-oxobutanoic acid + Acetyl-CoA <=> alpha-Isopropylmalate. alpha-Isopropylmalate + CoA <=> Acetyl-CoA + 3-Methyl-2-oxobutanoic acid + H2O (R01213, EC 2.3.3.13). Catalysed by 2-isopropylmalate synthase: Bacsa_2893.
2. alpha-Isopropylmalate => (2R,3S)-3-Isopropylmalate. alpha-Isopropylmalate <=> 2-Isopropylmaleate + H2O (R03968, EC 4.2.1.33). Catalysed by 3-isopropylmalate/(R)-2-methylmalate dehydratase large subunit: Bacsa_2894; 3-isopropylmalate/(R)-2-methylmalate dehydratase small subunit: Bacsa_2895. Then: (2R,3S)-3-Isopropylmalate <=> 2-Isopropylmaleate + H2O (R04001, EC 4.2.1.33). Catalysed by 3-isopropylmalate/(R)-2-methylmalate dehydratase large subunit: Bacsa_2894; 3-isopropylmalate/(R)-2-methylmalate dehydratase small subunit: Bacsa_2895.
3. (2R,3S)-3-Isopropylmalate <=> 4-Methyl-2-oxopentanoate. (2R,3S)-3-Isopropylmalate + NAD+ <=> (2S)-2-Isopropyl-3-oxosuccinate + NADH + H+ (R04426, EC 1.1.1.85). Catalysed by 3-isopropylmalate dehydrogenase: Bacsa_2897. Then: 4-Methyl-2-oxopentanoate + CO2 <=> (2S)-2-Isopropyl-3-oxosuccinate (R01652). Non-enzymatic.

Reaction sequence 26 (genes listed for only part of it):
1. Pyruvate + Thiamin diphosphate => 2-(alpha-Hydroxyethyl)thiamine diphosphate. Pyruvate + Thiamin diphosphate <=> 2-(alpha-Hydroxyethyl)thiamine diphosphate + CO2 (R00014, EC 2.2.1.6). Catalysed by acetolactate synthase I/II/III large subunit: Bacsa_0838, Bacsa_1841; acetolactate synthase I/III small subunit: Bacsa_0837.
2. 2-(alpha-Hydroxyethyl)thiamine diphosphate + Enzyme N6-(lipoyl)lysine => [Dihydrolipoyllysine-residue acetyltransferase] S-acetyldihydrolipoyllysine + Thiamin diphosphate. Reaction R03270. No gene is listed for this step.
3. [Dihydrolipoyllysine-residue acetyltransferase] S-acetyldihydrolipoyllysine => Acetyl-CoA + Enzyme N6-(dihydrolipoyl)lysine. Reaction R02569. No gene is listed for this step.
  Alternative to steps 1-3: Pyruvate <=> Acetyl-CoA. Pyruvate + CoA + NAD+ <=> Acetyl-CoA + CO2 + NADH + H+ (R00209, EC 1.2.1.104). Catalysed by dihydrolipoyl dehydrogenase: Bacsa_2427. Alternatively: 2 Reduced ferredoxin + Acetyl-CoA + CO2 + 2 H+ <=> 2 Oxidized ferredoxin + Pyruvate + CoA (R01196, EC 1.2.7.1, 1.2.7.11). Catalysed by 2-oxoglutarate/2-oxoacid ferredoxin oxidoreductase subunit alpha: Bacsa_0132, Bacsa_2501; 2-oxoglutarate/2-oxoacid ferredoxin oxidoreductase subunit beta: Bacsa_0130, Bacsa_2500; pyruvate-ferredoxin/flavodoxin oxidoreductase: Bacsa_0172. Alternatively: Pyruvate + CoA + Oxidized flavodoxin <=> Acetyl-CoA + CO2 + Reduced flavodoxin (R10866, EC 1.2.8.1). Catalysed by pyruvate-ferredoxin/flavodoxin oxidoreductase: Bacsa_0172.
4. Enzyme N6-(dihydrolipoyl)lysine <=> Enzyme N6-(lipoyl)lysine. Enzyme N6-(dihydrolipoyl)lysine + NAD+ <=> Enzyme N6-(lipoyl)lysine + NADH + H+ (R07618, EC 1.8.1.4). Catalysed by dihydrolipoyl dehydrogenase: Bacsa_2427.

Reaction sequence 27:
1. D-Glucose 1-phosphate <=> dTDP-glucose. dTTP + D-Glucose 1-phosphate <=> Diphosphate + dTDP-glucose (R02328, EC 2.7.7.24). Catalysed by glucose-1-phosphate thymidylyltransferase: Bacsa_0253.
2. dTDP-glucose <=> dTDP-4-oxo-6-deoxy-D-glucose. dTDP-glucose <=> dTDP-4-oxo-6-deoxy-D-glucose + H2O (R06513, EC 4.2.1.46). Catalysed by dTDP-glucose 4,6-dehydratase: Bacsa_3316.
3. dTDP-4-oxo-6-deoxy-D-glucose <=> dTDP-4-dehydro-beta-L-rhamnose (R06514, EC 5.1.3.13). Catalysed by dTDP-4-dehydrorhamnose 3,5-epimerase: Bacsa_2945.
4. dTDP-4-dehydro-beta-L-rhamnose <=> dTDP-L-rhamnose. dTDP-L-rhamnose + NADP+ <=> dTDP-4-dehydro-beta-L-rhamnose + NADPH + H+ (R02777, EC 1.1.1.133). Catalysed by dTDP-4-dehydrorhamnose reductase: Bacsa_2946.

Reaction sequence 28:
1. Octanoyl-[acp] <=> [Lipoyl-carrier protein E2]-N6-octanoyl-L-lysine. Octanoyl-[acp] + Lipoyl-carrier protein E2 <=> [Lipoyl-carrier protein E2]-N6-octanoyl-L-lysine + Acyl-carrier protein (R12427, EC 2.3.1.181). Catalysed by lipoyl(octanoyl) transferase: Bacsa_0661.
2. [Lipoyl-carrier protein E2]-N6-octanoyl-L-lysine <=> Enzyme N6-(dihydrolipoyl)lysine. [Lipoyl-carrier protein E2]-N6-octanoyl-L-lysine + [Fe-S] cluster scaffold protein carrying a [4Fe-4S]2+ cluster + 2 S-Adenosyl-L-methionine + 2 Reduced [2Fe-2S] ferredoxin + 8 H+ <=> Enzyme N6-(dihydrolipoyl)lysine + [Fe-S] cluster scaffold protein + 2 Hydrogen sulfide + 4 Fe2+ + 2 L-Methionine + 2 5'-Deoxyadenosine + 2 Oxidized [2Fe-2S] ferredoxin (R12423, EC 2.8.1.8). Catalysed by lipoyl synthase: Bacsa_1665.
3. From the substrate of step 1: Octanoyl-[acp] <=> [Glycine cleavage system H]-N6-octanoyl-L-lysine. Octanoyl-[acp] + Glycine cleavage system H <=> [Glycine cleavage system H]-N6-octanoyl-L-lysine + Acyl-carrier protein (R12428, EC 2.3.1.181). Catalysed by lipoyl(octanoyl) transferase: Bacsa_0661.
4. [Glycine cleavage system H]-N6-octanoyl-L-lysine <=> Dihydrolipoylprotein. [Glycine cleavage system H]-N6-octanoyl-L-lysine + [Fe-S] cluster scaffold protein carrying a [4Fe-4S]2+ cluster + 2 S-Adenosyl-L-methionine + 2 Reduced [2Fe-2S] ferredoxin + 8 H+ <=> Dihydrolipoylprotein + [Fe-S] cluster scaffold protein + 2 Hydrogen sulfide + 4 Fe2+ + 2 L-Methionine + 2 5'-Deoxyadenosine + 2 Oxidized [2Fe-2S] ferredoxin (R12424, EC 2.8.1.8). Catalysed by lipoyl synthase: Bacsa_1665.

Reaction sequence 29:
1. 3-Phospho-D-glycerate <=> 3-Phosphonooxypyruvate. 3-Phospho-D-glycerate + NAD+ <=> 3-Phosphonooxypyruvate + NADH + H+ (R01513, EC 1.1.1.95). Catalysed by D-3-phosphoglycerate dehydrogenase / 2-oxoglutarate reductase: Bacsa_0219.
2. 3-Phosphonooxypyruvate <=> O-Phospho-L-serine. O-Phospho-L-serine + 2-Oxoglutarate <=> 3-Phosphonooxypyruvate + L-Glutamate (R04173, EC 2.6.1.52). Catalysed by phosphoserine aminotransferase: Bacsa_0218.
3. O-Phospho-L-serine <=> L-Serine. O-Phospho-L-serine + H2O <=> L-Serine + Orthophosphate (R00582, EC 3.1.3.3). Catalysed by phosphoserine phosphatase: Bacsa_0629.

Reaction sequence 30:
1. L-Glutamate <=> L-Glutamyl 5-phosphate. ATP + L-Glutamate <=> ADP + L-Glutamyl 5-phosphate (R00239, EC 2.7.2.11). Catalysed by glutamate 5-kinase: Bacsa_1879.
2. L-Glutamyl 5-phosphate <=> L-Glutamate 5-semialdehyde. L-Glutamate 5-semialdehyde + Orthophosphate + NADP+ <=> L-Glutamyl 5-phosphate + NADPH + H+ (R03313, EC 1.2.1.41). Catalysed by glutamate-5-semialdehyde dehydrogenase: Bacsa_1455.
3. L-Glutamate 5-semialdehyde <=> (S)-1-Pyrroline-5-carboxylate. L-Glutamate 5-semialdehyde <=> (S)-1-Pyrroline-5-carboxylate + H2O (R03314). Non-enzymatic.
4. (S)-1-Pyrroline-5-carboxylate <=> L-Proline. L-Proline + NADP+ <=> (S)-1-Pyrroline-5-carboxylate + NADPH + H+ (R01251, EC 1.5.1.2). Catalysed by pyrroline-5-carboxylate reductase: Bacsa_2073.

Reaction sequence 31:
1. Phosphatidate <=> CDP-diacylglycerol. CTP + Phosphatidate <=> Diphosphate + CDP-diacylglycerol (R01799, EC 2.7.7.41). Catalysed by phosphatidate cytidylyltransferase: Bacsa_1489.
2. CDP-diacylglycerol <=> Phosphatidylserine. CDP-diacylglycerol + L-Serine <=> CMP + Phosphatidylserine (R01800, EC 2.7.8.8). Catalysed by CDP-diacylglycerol---serine O-phosphatidyltransferase: Bacsa_3353.
3. Phosphatidylserine <=> Phosphatidylethanolamine. Phosphatidylserine <=> Phosphatidylethanolamine + CO2 (R02055, EC 4.1.1.65). Catalysed by phosphatidylserine decarboxylase: Bacsa_3354.

Reaction sequence 32:
1. D-Fructose 6-phosphate <=> D-Mannose 6-phosphate. D-Mannose 6-phosphate <=> D-Fructose 6-phosphate (R00772, EC 5.3.1.8). Catalysed by mannose-6-phosphate isomerase: Bacsa_2594.
2. D-Mannose 6-phosphate <=> D-Mannose 1-phosphate (R01818, EC 5.4.2.8). Catalysed by phosphomannomutase: Bacsa_0242.
3. D-Mannose 1-phosphate <=> GDP-mannose. GTP + D-Mannose 1-phosphate <=> Diphosphate + GDP-mannose (R00885, EC 2.7.7.13). Catalysed by mannose-1-phosphate guanylyltransferase: Bacsa_2211, Bacsa_2997.

Reaction sequence 33:
1. L-Serine <=> O-Acetyl-L-serine. L-Serine + Acetyl-CoA <=> O-Acetyl-L-serine + CoA (R00586, EC 2.3.1.30). Catalysed by serine O-acetyltransferase: Bacsa_2360.
2. O-Acetyl-L-serine + Hydrogen sulfide <=> L-Cysteine. O-Acetyl-L-serine + Hydrogen sulfide <=> L-Cysteine + Acetate (R00897, EC 2.5.1.47). Catalysed by cysteine synthase: Bacsa_2969.

Reaction sequence 34:
1. Acetyl-CoA <=> Acetyl phosphate. Acetyl-CoA + Orthophosphate <=> CoA + Acetyl phosphate (R00230, EC 2.3.1.8). Catalysed by phosphate acetyltransferase: Bacsa_1728.
2. Acetyl phosphate <=> Acetate. ATP + Acetate <=> ADP + Acetyl phosphate (R00315, EC 2.7.2.1). Catalysed by acetate kinase: Bacsa_1729.

Reaction sequence 35:
1. (S)-Malate <=> Pyruvate + CO2. (S)-Malate + NADP+ <=> Pyruvate + CO2 + NADPH + H+ (R00216, EC 1.1.1.40). Catalysed by malate dehydrogenase (oxaloacetate-decarboxylating)(NADP+): Bacsa_1651.

Name of this pathway: Metabolic pathways - Phocaeicola salanitronis
KEGG pathway bsa01100
